One subsystem of 1780378.0 (lanl/friendlyNets), a genome-scale metabolic model of Clostridiales bacterium CHKCI001: 10 reactions and 3 genes.
The model file names no subsystems; reactions are grouped by the subsystem or pathway that their identifiers have in BiGG, VMH, KEGG or MetaCyc, so a group may be only a fragment of its pathway.

- 2-Oxoglutarate + L-Tyrosine <=> p-hydroxyphenylpyruvate + L-Glutamate in the cytosol. L-Tyrosine:2-oxoglutarate aminotransferase (EC 2.6.1.1, 2.6.1.5, 2.6.1.57), encoded by MCX7951822.1 or MCX7951776.1 or MCX7951866.1.
- 4-Hydroxybenzoate + Farnesylfarnesylgeraniol => 3-Octaprenyl-4-hydroxybenzoate + PPi + H+ in the cytosol. all-trans-octaprenyl-diphosphate:4-hydroxybenzoate 3-octaprenyltransferase (EC 2.5.1.-, 2.5.1.39), no gene assigned.
- Chorismate => Isochorismate in the cytosol. Chorismate hydroxymutase (EC 5.4.4.2, 5.4.99.6), no gene assigned.
- Isochorismate + 2-Oxoglutarate + H+ => CO2 + 2-Succinyl-5-enolpyruvyl-6-hydroxy-3-cyclohexene-1-carboxylate in the cytosol. 2-succinyl-5-enolpyruvyl-6-hydroxy-3-cyclohexene-1-carboxylate synthase (EC 2.2.1.9), no gene assigned.
- 2-Succinyl-5-enolpyruvyl-6-hydroxy-3-cyclohexene-1-carboxylate => SHCHC + Pyruvate in the cytosol. 2-succinyl-6-hydroxy-2,4-cyclohexadiene-1-carboxylate synthase (EC 4.2.99.20), no gene assigned.
- SHCHC => H2O + Succinylbenzoate in the cytosol. (1R,6R)-6-hydroxy-2-succinylcyclohexa-2,4-diene-1-carboxylate hydrolyase (2-succinylbenzoate-forming) (EC 4.2.1.113), no gene assigned.
- Succinylbenzoate + ATP + CoA => PPi + AMP + H+ + Succinylbenzoyl-CoA in the cytosol. O-Succinylbenzoate:CoA ligase (AMP-forming) (EC 6.2.1.26), no gene assigned.
- 2-Octaprenyl-6-methoxyphenol + NADPH + O2 => H2O + NADP + H+ + 2-Octaprenyl-6-methoxy-1,4-benzoquinone in the cytosol. rxn03396 (EC 1.14.13.-), no gene assigned.
- 2-Octaprenyl-6-methoxy-1,4-benzoquinone + S-Adenosyl-L-methionine => 2-Octaprenyl-3-methyl-6-methoxy-1,4-benzoquinone + S-Adenosyl-homocysteine + H+ in the cytosol. rxn03397_c0 (EC 2.1.1.201), no gene assigned.
- NADPH + O2 + H+ + 2-Octaprenyl-3-methyl-6-methoxy-1,4-benzoquinone => 2-Octaprenyl-3-methyl-5-hydroxy-6-methoxy-1,4-benzoquinone + H2O + NADP in the cytosol. 2-Octaprenyl-3-methyl-6-methoxy-1,4-benzoquinone ,NADPH2:oxygen oxidoreductase (EC 1.14.13.-), no gene assigned.

Genes: MCX7951822.1, MCX7951776.1, MCX7951866.1

Subsystem: Ubiquinone and other terpenoid-quinone biosynthesis